# De Novo Triacylglycerol Biosynthesis TG(18:2(9Z,12Z)/18:2(9Z,12Z)/20:5(5Z,8Z,11Z,14Z,17Z)) (SMP0066637, PW067647)

Organism: Mus musculus
Category: Metabolic

## Description
A triglyceride (TG, triacylglycerol, TAG, or triacylglyceride) is an ester derived from glycerol and three fatty acids. Triglycerides are the main constituents of body fat in humans and other animals, as well as vegetable fat. They are also present in the blood to enable the bidirectional transference of adipose fat and blood glucose from the liver, and are a major component of human skin oils (Wikipedia). De novo biosynthesis of triglycerides is also known as the phosphatidic acid pathway, and it is mainly associated with the liver and adipose tissue. All membrane-localized enzymes are coloured dark green in the image. First, dihydroxyacetone phosphate (or glycerone phosphate) from glycolysis is used by the cytosolic enzyme glycerol-3-phosphate dehydrogenase [NAD(+)] to synthesize sn-glycerol 3-phosphate. Second, the mitochondrial outer membrane enzyme glycerol-3-phosphate acyltransferase esterifies an acyl-group to the sn-1 position of sn-glycerol 3-phosphate to form 1-acyl-sn-glycerol 3-phosphate (lysophosphatidic acid or LPA). The next three steps are localized to the endoplasmic reticulum membrane. The enzyme 1-acyl-sn-glycerol-3-phosphate acyltransferase converts LPA into phosphatidic acid (1,2-diacyl-sn-glycerol 3-phosphate) by esterifying an acyl-group to the sn-2 position of the glycerol backbone. Next, magnesium-dependent phosphatidate phosphatase catalyzes the conversion of phosphatidic acid into diacylglycerol. Last, the enzyme diacylglycerol O-acyltransferase synthesizes triacylglycerol from diacylglycerol and a fatty acyl-CoA.

## Reactions and transport
1. NADH + Dihydroxyacetone phosphate + Hydrogen Ion => NAD + Glycerol 3-phosphate; catalyst: Glycerol-3-phosphate dehydrogenase [NAD(+)], cytoplasmic (Gpd1)
2. Linoleoyl-CoA + Glycerol 3-phosphate => Coenzyme A + LPA(18:2(9Z,12Z)/0:0); catalyst: Glycerol-3-phosphate acyltransferase 1, mitochondrial (Gpam)
3. Transport: LPA(18:2(9Z,12Z)/0:0) [Mitochondrial Outer Membrane] => LPA(18:2(9Z,12Z)/0:0) [Endoplasmic Reticulum Membrane]
4. Linoleoyl-CoA + LPA(18:2(9Z,12Z)/0:0) => Coenzyme A + PA(18:2(9Z,12Z)/18:2(9Z,12Z)); catalyst: 1-acyl-sn-glycerol-3-phosphate acyltransferase beta (Agpat2)
5. Water + PA(18:2(9Z,12Z)/18:2(9Z,12Z)) => DG(18:2(9Z,12Z)/18:2(9Z,12Z)/0:0) + Phosphate; catalyst: Phosphatidate phosphatase LPIN1 (Lpin1)
6. DG(18:2(9Z,12Z)/18:2(9Z,12Z)/0:0) + Eicosapentaenoyl-CoA => TG(18:2(9Z,12Z)/18:2(9Z,12Z)/20:5(5Z,8Z,11Z,14Z,17Z))[iso3] + Coenzyme A; catalyst: Diacylglycerol O-acyltransferase 1 (Dgat1)

## Linked pathways
Glycolysis via Dihydroxyacetone phosphate

## Proteins
Diacylglycerol O-acyltransferase 1 (Dgat1, Q9Z2A7); Glycerol-3-phosphate acyltransferase 1, mitochondrial (Gpam, Q61586); Phosphatidate phosphatase LPIN1 (Lpin1, Q91ZP3); 1-acyl-sn-glycerol-3-phosphate acyltransferase beta (Agpat2, Q8K3K7); Glycerol-3-phosphate dehydrogenase [NAD(+)], cytoplasmic (Gpd1, P13707)

## Metabolites
Coenzyme A; DG(18:2(9Z,12Z)/18:2(9Z,12Z)/0:0); Dihydroxyacetone phosphate; Eicosapentaenoyl-CoA; Glycerol 3-phosphate; Hydrogen Ion; LPA(18:2(9Z,12Z)/0:0); Linoleoyl-CoA; NAD; NADH; PA(18:2(9Z,12Z)/18:2(9Z,12Z)); Phosphate; TG(18:2(9Z,12Z)/18:2(9Z,12Z)/20:5(5Z,8Z,11Z,14Z,17Z))[iso3]; Water